One subsystem of Path2Models BMID000000141472, a genome-scale metabolic model of Listeria monocytogenes serotype 4a (strain HCC23): 22 reactions and 60 genes.
The model assigns no subsystems; reactions are grouped by the KEGG pathway of their KEGG reaction, so a group may be only a fragment of its pathway. Arrows are two-way because the pipeline did not curate directions.

reaction | equation | compartment | EC | gene rule | PMID
D-fructose-1,6-bisphosphate D-glyceraldehyde-3-phosphate-lyase (glycerone-phosphate-forming) | D-fructofuranose 1,6-bisphosphate(4-) ⇌ D-glyceraldehyde 3-phosphate + glycerone phosphate | intracellular | 4.1.2.13 | LMHCC_0411 or LMHCC_0412 or LMHCC_2273 or MetaCyc_GIW4_423_MONOMER or MetaCyc_GIW4_39_MONOMER | -
2-deoxy-D-ribose-5-phosphate acetaldehyde-lyase (D-glyceraldehyde-3-phosphate-forming) | D-glyceraldehyde 3-phosphate + acetaldehyde ⇌ 2-deoxy-D-ribofuranose 5-phosphate(2-) | intracellular | 4.1.2.4 | LMHCC_0565 or MetaCyc_GIW4_582_MONOMER | -
2-deoxy-D-ribose 1-phosphate 1,5-phosphomutase | 2-deoxy-alpha-D-ribose 1-phosphate(2-) ⇌ 2-deoxy-D-ribofuranose 5-phosphate(2-) | intracellular | 5.4.2.7 | LMHCC_0602 or MetaCyc_GIW4_618_MONOMER | -
Sedoheptulose-7-phosphate:D-glyceraldehyde-3-phosphate glycolaldehyde transferase | sedoheptulose 7-phosphate(2-) + D-glyceraldehyde 3-phosphate ⇌ D-xylulose 5-phosphate(2-) + D-ribose 5-phosphate | intracellular | 2.2.1.1 | LMHCC_1265 or LMHCC_2292 or LMHCC_2874 or MetaCyc_GIW4_1300_MONOMER or MetaCyc_GIW4_2325_MONOMER or MetaCyc_GIW4_2917_MONOMER | -
ATP:D-ribose-5-phosphate diphosphotransferase | H(+) + AMP + 5-phosphoribosyl diphosphate ⇌ ATP + D-ribose 5-phosphate | intracellular | 2.7.6.1 | LMHCC_2131 or LMHCC_2444 or MetaCyc_GIW4_2164_MONOMER or MetaCyc_GIW4_2489_MONOMER | -
D-Ribose 1,5-phosphomutase | alpha-D-ribose 1-phosphate(2-) ⇌ D-ribose 5-phosphate | intracellular | 5.4.2.2, 5.4.2.7 | LMHCC_0602 or LMHCC_0125 or MetaCyc_GIW4_618_MONOMER | -
D-ribose-5-phosphate aldose-ketose-isomerase | D-ribulose 5-phosphate(2-) ⇌ D-ribose 5-phosphate | intracellular | 5.3.1.20, 5.3.1.6 | LMHCC_1647 or LMHCC_2142 or LMHCC_2289 or LMHCC_2862 or LMHCC_2872 or MetaCyc_GIW4_1678_MONOMER or MetaCyc_GIW4_2175_MONOMER or MetaCyc_GIW4_2322_MONOMER or MetaCyc_GIW4_2905_MONOMER or MetaCyc_GIW4_2915_MONOMER | -
D-Ribulose-5-phosphate 3-epimerase | D-xylulose 5-phosphate(2-) ⇌ D-ribulose 5-phosphate(2-) | intracellular | 5.1.3.1 | LMHCC_0739 or LMHCC_2135 or LMHCC_2141 or LMHCC_2873 or LMHCC_2875 or MetaCyc_GIW4_2174_MONOMER or MetaCyc_GIW4_2916_MONOMER or MetaCyc_GIW4_753_MONOMER or MetaCyc_GIW4_2168_MONOMER or MetaCyc_GIW4_2918_MONOMER | -
6-phospho-D-gluconate:NADP+ 2-oxidoreductase (decarboxylating) | CO(2) + D-ribulose 5-phosphate(2-) + NADPH ⇌ 6-phosphonatooxy-D-gluconate + NADP(+) | intracellular | 1.1.1.-, 1.1.1.44 | LMHCC_1194 or MetaCyc_GIW4_1229_MONOMER | -
6-Phospho-D-glucono-1,5-lactone lactonohydrolase | H2O + 6-O-phosphono-D-glucono-1,5-lactone ⇌ H(+) + 6-phosphonatooxy-D-gluconate | intracellular | 3.1.1.31 | LMHCC_2073 or MetaCyc_GIW4_2107_MONOMER or MetaCyc_GIW4_2857_MONOMER | -
ATP:D-Gluconate 6-phosphotransferase | H(+) + 6-phosphonatooxy-D-gluconate + ADP ⇌ ATP + D-gluconate | intracellular | 2.7.1.12 | LMHCC_2823 or MetaCyc_GIW4_2867_MONOMER | -
D-Glucono-1,5-lactone lactonohydrolase | H2O + D-glucono-1,5-lactone ⇌ H(+) + D-gluconate | intracellular | 3.1.1.17 | - | -
D-glucose-6-phosphate:NADP+ 1-oxidoreductase | H(+) + 6-O-phosphono-D-glucono-1,5-lactone + NADPH ⇌ NADP(+) + beta-D-glucose 6-phosphate(2-) | intracellular | 1.1.1.49 | LMHCC_0583 or MetaCyc_GIW4_600_MONOMER | -
alpha-D-Glucose 6-phosphate ketol-isomerase | alpha-D-glucose 6-phosphate(2-) ⇌ beta-D-glucose 6-phosphate(2-) | intracellular | 5.1.3.15, 5.3.1.9 | LMHCC_0232 | -
D-Fructose 6-phosphate:D-glyceraldehyde-3-phosphate glycolaldehyde transferase | D-xylulose 5-phosphate(2-) + D-erythrose 4-phosphate(2-) ⇌ D-glyceraldehyde 3-phosphate + beta-D-fructofuranose 6-phosphate(2-) | intracellular | 2.2.1.1 | LMHCC_1265 or LMHCC_2292 or LMHCC_2874 or MetaCyc_GIW4_1300_MONOMER or MetaCyc_GIW4_2325_MONOMER or MetaCyc_GIW4_2917_MONOMER | -
sedoheptulose-7-phosphate:D-glyceraldehyde-3-phosphate glyceronetransferase | D-erythrose 4-phosphate(2-) + beta-D-fructofuranose 6-phosphate(2-) ⇌ sedoheptulose 7-phosphate(2-) + D-glyceraldehyde 3-phosphate | intracellular | 2.2.1.2 | LMHCC_2291 or LMHCC_2789 or MetaCyc_GIW4_2023_MONOMER or MetaCyc_GIW4_2173_MONOMER | -
D-Xylulose 5-phosphate D-glyceraldehyde-3-phosphate-lyase (adding phosphate; acetyl-phosphate-forming) | H2O + acetyl phosphate(2-) + D-glyceraldehyde 3-phosphate ⇌ D-xylulose 5-phosphate(2-) + phosphate | intracellular | 4.1.2.22, 4.1.2.9 | - | -
ATP:D-fructose-6-phosphate 1-phosphotransferase | H(+) + D-fructofuranose 1,6-bisphosphate(4-) + ADP ⇌ ATP + beta-D-fructofuranose 6-phosphate(2-) | intracellular | 2.7.1.11 | LMHCC_0998 or LMHCC_1800 or MetaCyc_GIW4_1034_MONOMER | -
D-Fructose-1,6-bisphosphate 1-phosphohydrolase | H2O + D-fructofuranose 1,6-bisphosphate(4-) ⇌ beta-D-fructofuranose 6-phosphate(2-) + phosphate | intracellular | 3.1.3.11 | LMHCC_1800 or LMHCC_0998 or MetaCyc_GIW4_1835_MONOMER | -
alpha-D-Glucose 6-phosphate ketol-isomerase | beta-D-fructofuranose 6-phosphate(2-) ⇌ alpha-D-glucose 6-phosphate(2-) | intracellular | 5.3.1.9 | LMHCC_0232 or MetaCyc_GIW4_228_MONOMER | -
ADP:D-fructose-6-phosphate 1-phosphotransferase | H(+) + AMP + D-fructofuranose 1,6-bisphosphate(4-) ⇌ ADP + beta-D-fructofuranose 6-phosphate(2-) | intracellular | 2.7.1.146 | LMHCC_0998 or LMHCC_1800 | -
ATP:(R)-glycerate 2-phosphotransferase | H(+) + 2-phospho-D-glycerate + ADP ⇌ D-glycerate + ATP | intracellular | 2.7.1.165, 2.7.1.31 | MetaCyc_GIW4_2842_MONOMER | -

Genes: LMHCC_0411, LMHCC_0412, LMHCC_2273, MetaCyc_GIW4_423_MONOMER, MetaCyc_GIW4_39_MONOMER, LMHCC_0998, LMHCC_1800, MetaCyc_GIW4_1034_MONOMER, MetaCyc_GIW4_1835_MONOMER, LMHCC_0232, MetaCyc_GIW4_228_MONOMER, LMHCC_0602, MetaCyc_GIW4_618_MONOMER, LMHCC_0565, MetaCyc_GIW4_582_MONOMER, LMHCC_2131, LMHCC_2444, MetaCyc_GIW4_2164_MONOMER, MetaCyc_GIW4_2489_MONOMER, LMHCC_0125, LMHCC_1265, LMHCC_2292, LMHCC_2874, MetaCyc_GIW4_1300_MONOMER, MetaCyc_GIW4_2325_MONOMER, MetaCyc_GIW4_2917_MONOMER, LMHCC_1647, LMHCC_2142, LMHCC_2289, LMHCC_2862, LMHCC_2872, MetaCyc_GIW4_1678_MONOMER, MetaCyc_GIW4_2175_MONOMER, MetaCyc_GIW4_2322_MONOMER, MetaCyc_GIW4_2905_MONOMER, MetaCyc_GIW4_2915_MONOMER, LMHCC_0739, LMHCC_2135, LMHCC_2141, LMHCC_2873, LMHCC_2875, MetaCyc_GIW4_2174_MONOMER, MetaCyc_GIW4_2916_MONOMER, MetaCyc_GIW4_753_MONOMER, MetaCyc_GIW4_2168_MONOMER, MetaCyc_GIW4_2918_MONOMER, LMHCC_1194, MetaCyc_GIW4_1229_MONOMER, LMHCC_2073, MetaCyc_GIW4_2107_MONOMER, MetaCyc_GIW4_2857_MONOMER, LMHCC_0583, MetaCyc_GIW4_600_MONOMER, LMHCC_2823, MetaCyc_GIW4_2867_MONOMER, LMHCC_2291, LMHCC_2789, MetaCyc_GIW4_2023_MONOMER, MetaCyc_GIW4_2173_MONOMER, MetaCyc_GIW4_2842_MONOMER

Subsystem: Pentose phosphate pathway